One subsystem of RA9 (SystemsBioinformatics/pub-data), a genome-scale metabolic model of Pseudomonas putida KT2440: 5 reactions and 8 genes.

1. FAD synthetase;FMN adenylyltransferase, EC 2.7.7.2
   ATP + FMN + H+ -> FAD + diphosphate  (system)
   Genes: PP_0602

2. 5-amino-6-(5-phospho-D-ribitylamino)uracil phosphatase, EC 3.1.3.104
   5-amino-6-(5-phospho-D-ribitylamino)uracil + H2O -> 5-amino-6-(D-ribitylamino)uracil + phosphate  (system)
   Genes: PP_5231

3. 6,7-dimethyl-8-ribityllumazine synthase, EC 2.5.1.78
   5-amino-6-(D-ribitylamino)uracil + 1-deoxy-L-glycero-tetrulose 4-phosphate -> 6,7-dimethyl-8-(1-D-ribityl)lumazine + H+ + phosphate + 2 H2O  (system)
   Genes: PP_0517

4. riboflavine synthetase;riboflavin synthase;riboflaving synthase, EC 2.5.1.9
   2 6,7-dimethyl-8-(1-D-ribityl)lumazine + H+ -> 5-amino-6-(D-ribitylamino)uracil + riboflavin  (system)
   Genes: PP_0515 or PP_2916

5. 3,4 dihydroxy-2-butanone-4-phosphate synthase;3,4-dihydroxy-2-butanone-4-phosphate synthase;3,4-dihydroxy-2-butanone 4-phosphate synthase, EC 4.1.99.12
   D-ribulose 5-phosphate -> 1-deoxy-L-glycero-tetrulose 4-phosphate + formate + H+  (system)
   Genes: PP_0516 or PP_0530 or PP_3813

Subsystem: flavin biosynthesis II (archaea)